A KEGG organism pathway
Organism: Brucella sp. BO3 (Prokaryotes > Bacteria > Alphaproteobacteria > Brucella)
Genes are placed on KEGG's reference pathway by orthology. The organism may not use every step.
Only part of this genome's gene assignments is listed here.

## Reaction sequence 1 (genes listed for only part of it)
1) 5-Phospho-alpha-D-ribose 1-diphosphate <=> 1-(5-Phospho-D-ribosyl)-ATP. Reaction R01071.
2) 1-(5-Phospho-D-ribosyl)-ATP => Phosphoribosyl-AMP. Reaction R04035.
3) Phosphoribosyl-AMP => 5-(5-Phospho-D-ribosylaminoformimino)-1-(5-phosphoribosyl)-imidazole-4-carboxamide. Phosphoribosyl-AMP + H2O <=> 5-(5-Phospho-D-ribosylaminoformimino)-1-(5-phosphoribosyl)-imidazole-4-carboxamide (R04037, EC 3.5.4.19). Catalysed by phosphoribosyl-AMP cyclohydrolase: hisI (GRI33_04555).
4) 5-(5-Phospho-D-ribosylaminoformimino)-1-(5-phosphoribosyl)-imidazole-4-carboxamide <=> N-(5'-Phospho-D-1'-ribulosylformimino)-5-amino-1-(5''-phospho-D-ribosyl)-4-imidazolecarboxamide (R04640, EC 5.3.1.16). Catalysed by phosphoribosylformimino-5-aminoimidazole carboxamide ribotide isomerase: hisA (GRI33_10170).
5) N-(5'-Phospho-D-1'-ribulosylformimino)-5-amino-1-(5''-phospho-D-ribosyl)-4-imidazolecarboxamide => D-erythro-1-(Imidazol-4-yl)glycerol 3-phosphate. N-(5'-Phospho-D-1'-ribulosylformimino)-5-amino-1-(5''-phospho-D-ribosyl)-4-imidazolecarboxamide + L-Glutamine <=> D-erythro-1-(Imidazol-4-yl)glycerol 3-phosphate + 1-(5'-Phosphoribosyl)-5-amino-4-imidazolecarboxamide + L-Glutamate (R04558, EC 4.3.2.10). Catalysed by imidazole glycerol-phosphate synthase subunit HisF: hisF (GRI33_10175); imidazole glycerol-phosphate synthase subunit HisH: hisH (GRI33_10165).
6) D-erythro-1-(Imidazol-4-yl)glycerol 3-phosphate => 3-(Imidazol-4-yl)-2-oxopropyl phosphate. D-erythro-1-(Imidazol-4-yl)glycerol 3-phosphate <=> 3-(Imidazol-4-yl)-2-oxopropyl phosphate + H2O (R03457, EC 4.2.1.19). Catalysed by imidazoleglycerol-phosphate dehydratase: hisB (GRI33_10155).
7) 3-(Imidazol-4-yl)-2-oxopropyl phosphate <=> L-Histidinol phosphate. Reaction R03243.
8) L-Histidinol phosphate => L-Histidinol. L-Histidinol phosphate + H2O <=> L-Histidinol + Orthophosphate (R03013, EC 3.1.3.15). Catalysed by histidinol-phosphatase: hisN (GRI33_11405).
9) L-Histidinol => L-Histidinal. L-Histidinol + NAD+ <=> L-Histidinal + NADH + H+ (R03012, EC 1.1.1.23). Catalysed by histidinol dehydrogenase: hisD (GRI33_01305).
10) L-Histidinal => L-Histidine. L-Histidinal + H2O + NAD+ <=> L-Histidine + NADH + H+ (R01163, EC 1.1.1.23). Catalysed by histidinol dehydrogenase: hisD.

## Reaction sequence 2 (genes listed for only part of it)
1) L-Histidine => Urocanate. L-Histidine <=> Urocanate + Ammonia (R01168, EC 4.3.1.3). Catalysed by histidine ammonia-lyase: hutH (GRI33_15875).
2) Urocanate => 4-Imidazolone-5-propanoate. Reaction R02914.
3) 4-Imidazolone-5-propanoate => N-Formimino-L-glutamate. Reaction R02288.
4) N-Formimino-L-glutamate => N-Formyl-L-glutamate. N-Formimino-L-glutamate + H2O <=> N-Formyl-L-glutamate + Ammonia (R02286, EC 3.5.3.13). Catalysed by formimidoylglutamate deiminase: GRI33_15865.
5) N-Formyl-L-glutamate => L-Glutamate. N-Formyl-L-glutamate + H2O <=> Formate + L-Glutamate (R00525, EC 3.5.1.68). Catalysed by N-formylglutamate deformylase: hutG (GRI33_15880).

## Further reactions
- Imidazole-4-acetaldehyde => Imidazole-4-acetate. Imidazole-4-acetaldehyde + NAD+ + H2O <=> Imidazole-4-acetate + NADH + H+ (R04065, EC 1.2.1.3). Catalysed by aldehyde dehydrogenase (NAD+): GRI33_12475.

Name of this pathway: Histidine metabolism - Brucella sp. BO3
KEGG pathway brub00340
Class: Metabolism > Amino acid metabolism

## Modules complete in this genome
- Histidine biosynthesis, PRPP => histidine (M00026)
- Histidine degradation, histidine => N-formiminoglutamate => glutamate (M00045)
